One subsystem of The Consensus Genome-Scale Metabolic Model of Yeast (KingriderHossein/auxoyeast-repro), a genome-scale metabolic model of an organism or community that the file does not name: 78 reactions.

1. laurate transport, ER membrane-lipid particle
   laurate [endoplasmic reticulum membrane] <-> laurate [lipid particle]

2. myristate transport, ER membrane-lipid particle
   myristate [endoplasmic reticulum membrane] <-> myristate [lipid particle]

3. lignoceric acid transport, ER membrane-lipid particle
   lignoceric acid [endoplasmic reticulum membrane] <-> lignoceric acid [lipid particle]

4. cerotic acid transport, ER membrane-lipid particle
   cerotic acid [endoplasmic reticulum membrane] <-> cerotic acid [lipid particle]

5. TAG (1-16:0, 2-16:1, 3-16:0) transport, ER membrane-lipid particle
   triglyceride (1-16:0, 2-16:1, 3-16:0) [endoplasmic reticulum membrane] <-> triglyceride (1-16:0, 2-16:1, 3-16:0) [lipid particle]

6. TAG (1-16:0, 2-16:1, 3-16:1) transport, ER membrane-lipid particle
   triglyceride (1-16:0, 2-16:1, 3-16:1) [endoplasmic reticulum membrane] <-> triglyceride (1-16:0, 2-16:1, 3-16:1) [lipid particle]

7. TAG (1-16:0, 2-16:1, 3-18:0) transport, ER membrane-lipid particle
   triglyceride (1-16:0, 2-16:1, 3-18:0) [endoplasmic reticulum membrane] <-> triglyceride (1-16:0, 2-16:1, 3-18:0) [lipid particle]

8. TAG (1-16:0, 2-16:1, 3-18:1) transport, ER membrane-lipid particle
   triglyceride (1-16:0, 2-16:1, 3-18:1) [endoplasmic reticulum membrane] <-> triglyceride (1-16:0, 2-16:1, 3-18:1) [lipid particle]

9. TAG (1-16:1, 2-16:1, 3-16:0) transport, ER membrane-lipid particle
   triglyceride (1-16:1, 2-16:1, 3-16:0) [endoplasmic reticulum membrane] <-> triglyceride (1-16:1, 2-16:1, 3-16:0) [lipid particle]

10. TAG (1-16:1, 2-16:1, 3-16:1) transport, ER membrane-lipid particle
   triglyceride (1-16:1, 2-16:1, 3-16:1) [endoplasmic reticulum membrane] <-> triglyceride (1-16:1, 2-16:1, 3-16:1) [lipid particle]

11. TAG (1-16:1, 2-16:1, 3-18:0) transport, ER membrane-lipid particle
   triglyceride (1-16:1, 2-16:1, 3-18:0) [endoplasmic reticulum membrane] <-> triglyceride (1-16:1, 2-16:1, 3-18:0) [lipid particle]

12. TAG (1-16:1, 2-16:1, 3-18:1) transport, ER membrane-lipid particle
   triglyceride (1-16:1, 2-16:1, 3-18:1) [endoplasmic reticulum membrane] <-> triglyceride (1-16:1, 2-16:1, 3-18:1) [lipid particle]

13. TAG (1-18:0, 2-16:1, 3-16:0) transport, ER membrane-lipid particle
   triglyceride (1-18:0, 2-16:1, 3-16:0) [endoplasmic reticulum membrane] <-> triglyceride (1-18:0, 2-16:1, 3-16:0) [lipid particle]

14. TAG (1-18:0, 2-16:1, 3-16:1) transport, ER membrane-lipid particle
   triglyceride (1-18:0, 2-16:1, 3-16:1) [endoplasmic reticulum membrane] <-> triglyceride (1-18:0, 2-16:1, 3-16:1) [lipid particle]

15. TAG (1-18:0, 2-16:1, 3-18:0) transport, ER membrane-lipid particle
   triglyceride (1-18:0, 2-16:1, 3-18:0) [endoplasmic reticulum membrane] <-> triglyceride (1-18:0, 2-16:1, 3-18:0) [lipid particle]

16. TAG (1-18:0, 2-16:1, 3-18:1) transport, ER membrane-lipid particle
   triglyceride (1-18:0, 2-16:1, 3-18:1) [endoplasmic reticulum membrane] <-> triglyceride (1-18:0, 2-16:1, 3-18:1) [lipid particle]

17. TAG (1-18:1, 2-16:1, 3-16:0) transport, ER membrane-lipid particle
   triglyceride (1-18:1, 2-16:1, 3-16:0) [endoplasmic reticulum membrane] <-> triglyceride (1-18:1, 2-16:1, 3-16:0) [lipid particle]

18. TAG (1-18:1, 2-16:1, 3-16:1) transport, ER membrane-lipid particle
   triglyceride (1-18:1, 2-16:1, 3-16:1) [endoplasmic reticulum membrane] <-> triglyceride (1-18:1, 2-16:1, 3-16:1) [lipid particle]

19. TAG (1-18:1, 2-16:1, 3-18:0) transport, ER membrane-lipid particle
   triglyceride (1-18:1, 2-16:1, 3-18:0) [endoplasmic reticulum membrane] <-> triglyceride (1-18:1, 2-16:1, 3-18:0) [lipid particle]

20. TAG (1-18:1, 2-16:1, 3-18:1) transport, ER membrane-lipid particle
   triglyceride (1-18:1, 2-16:1, 3-18:1) [endoplasmic reticulum membrane] <-> triglyceride (1-18:1, 2-16:1, 3-18:1) [lipid particle]

21. TAG (1-16:0, 2-18:1, 3-16:0) transport, ER membrane-lipid particle
   triglyceride (1-16:0, 2-18:1, 3-16:0) [endoplasmic reticulum membrane] <-> triglyceride (1-16:0, 2-18:1, 3-16:0) [lipid particle]

22. TAG (1-16:0, 2-18:1, 3-16:1) transport, ER membrane-lipid particle
   triglyceride (1-16:0, 2-18:1, 3-16:1) [endoplasmic reticulum membrane] <-> triglyceride (1-16:0, 2-18:1, 3-16:1) [lipid particle]

23. TAG (1-16:0, 2-18:1, 3-18:0) transport, ER membrane-lipid particle
   triglyceride (1-16:0, 2-18:1, 3-18:0) [endoplasmic reticulum membrane] <-> triglyceride (1-16:0, 2-18:1, 3-18:0) [lipid particle]

24. TAG (1-16:0, 2-18:1, 3-18:1) transport, ER membrane-lipid particle
   triglyceride (1-16:0, 2-18:1, 3-18:1) [endoplasmic reticulum membrane] <-> triglyceride (1-16:0, 2-18:1, 3-18:1) [lipid particle]

25. TAG (1-16:1, 2-18:1, 3-16:0) transport, ER membrane-lipid particle
   triglyceride (1-16:1, 2-18:1, 3-16:0) [endoplasmic reticulum membrane] <-> triglyceride (1-16:1, 2-18:1, 3-16:0) [lipid particle]

26. TAG (1-16:1, 2-18:1, 3-16:1) transport, ER membrane-lipid particle
   triglyceride (1-16:1, 2-18:1, 3-16:1) [endoplasmic reticulum membrane] <-> triglyceride (1-16:1, 2-18:1, 3-16:1) [lipid particle]

27. TAG (1-16:1, 2-18:1, 3-18:0) transport, ER membrane-lipid particle
   triglyceride (1-16:1, 2-18:1, 3-18:0) [endoplasmic reticulum membrane] <-> triglyceride (1-16:1, 2-18:1, 3-18:0) [lipid particle]

28. TAG (1-16:1, 2-18:1, 3-18:1) transport, ER membrane-lipid particle
   triglyceride (1-16:1, 2-18:1, 3-18:1) [endoplasmic reticulum membrane] <-> triglyceride (1-16:1, 2-18:1, 3-18:1) [lipid particle]

29. TAG (1-18:0, 2-18:1, 3-16:0) transport, ER membrane-lipid particle
   triglyceride (1-18:0, 2-18:1, 3-16:0) [endoplasmic reticulum membrane] <-> triglyceride (1-18:0, 2-18:1, 3-16:0) [lipid particle]

30. TAG (1-18:0, 2-18:1, 3-16:1) transport, ER membrane-lipid particle
   triglyceride (1-18:0, 2-18:1, 3-16:1) [endoplasmic reticulum membrane] <-> triglyceride (1-18:0, 2-18:1, 3-16:1) [lipid particle]

31. TAG (1-18:0, 2-18:1, 3-18:0) transport, ER membrane-lipid particle
   triglyceride (1-18:0, 2-18:1, 3-18:0) [endoplasmic reticulum membrane] <-> triglyceride (1-18:0, 2-18:1, 3-18:0) [lipid particle]

32. TAG (1-18:0, 2-18:1, 3-18:1) transport, ER membrane-lipid particle
   triglyceride (1-18:0, 2-18:1, 3-18:1) [endoplasmic reticulum membrane] <-> triglyceride (1-18:0, 2-18:1, 3-18:1) [lipid particle]

33. TAG (1-18:1, 2-18:1, 3-16:0) transport, ER membrane-lipid particle
   triglyceride (1-18:1, 2-18:1, 3-16:0) [endoplasmic reticulum membrane] <-> triglyceride (1-18:1, 2-18:1, 3-16:0) [lipid particle]

34. TAG (1-18:1, 2-18:1, 3-16:1) transport, ER membrane-lipid particle
   triglyceride (1-18:1, 2-18:1, 3-16:1) [endoplasmic reticulum membrane] <-> triglyceride (1-18:1, 2-18:1, 3-16:1) [lipid particle]

35. TAG (1-18:1, 2-18:1, 3-18:0) transport, ER membrane-lipid particle
   triglyceride (1-18:1, 2-18:1, 3-18:0) [endoplasmic reticulum membrane] <-> triglyceride (1-18:1, 2-18:1, 3-18:0) [lipid particle]

36. TAG (1-18:1, 2-18:1, 3-18:1) transport, ER membrane-lipid particle
   triglyceride (1-18:1, 2-18:1, 3-18:1) [endoplasmic reticulum membrane] <-> triglyceride (1-18:1, 2-18:1, 3-18:1) [lipid particle]

37. episterol transport, ER membrane-lipid particle
   episterol [endoplasmic reticulum membrane] <-> episterol [lipid particle]

38. fecosterol transport, ER membrane-lipid particle
   fecosterol [endoplasmic reticulum membrane] <-> fecosterol [lipid particle]

39. lanosterol transport, ER membrane-lipid particle
   lanosterol [endoplasmic reticulum membrane] <-> lanosterol [lipid particle]

40. zymosterol transport, ER membrane-lipid particle
   zymosterol [endoplasmic reticulum membrane] <-> zymosterol [lipid particle]

41. ergosteryl palmitoleate transport, ER membrane-lipid particle
   ergosteryl palmitoleate [endoplasmic reticulum membrane] <-> ergosteryl palmitoleate [lipid particle]

42. ergosteryl oleate transport, ER membrane-lipid particle
   ergosteryl oleate [endoplasmic reticulum membrane] <-> ergosteryl oleate [lipid particle]

43. episteryl palmitoleate transport, ER membrane-lipid particle
   episteryl palmitoleate [endoplasmic reticulum membrane] <-> episteryl palmitoleate [lipid particle]

44. episteryl oleate transport, ER membrane-lipid particle
   episteryl oleate [endoplasmic reticulum membrane] <-> episteryl oleate [lipid particle]

45. fecosteryl palmitoleate transport, ER membrane-lipid particle
   fecosteryl palmitoleate [endoplasmic reticulum membrane] <-> fecosteryl palmitoleate [lipid particle]

46. fecosteryl oleate transport, ER membrane-lipid particle
   fecosteryl oleate [endoplasmic reticulum membrane] <-> fecosteryl oleate [lipid particle]

47. lanosteryl palmitoleate transport, ER membrane-lipid particle
   lanosteryl palmitoleate [endoplasmic reticulum membrane] <-> lanosteryl palmitoleate [lipid particle]

48. lanosteryl oleate transport, ER membrane-lipid particle
   lanosteryl oleate [endoplasmic reticulum membrane] <-> lanosteryl oleate [lipid particle]

49. zymosteryl palmitoleate transport, ER membrane-lipid particle
   zymosteryl palmitoleate [endoplasmic reticulum membrane] <-> zymosteryl palmitoleate [lipid particle]

50. zymosteryl oleate transport, ER membrane-lipid particle
   zymosteryl oleate [endoplasmic reticulum membrane] <-> zymosteryl oleate [lipid particle]

51. phosphatidylcholine (1-16:0, 2-16:1) transport, ER membrane-lipid particle
   phosphatidylcholine (1-16:0, 2-16:1) [endoplasmic reticulum membrane] <-> phosphatidylcholine (1-16:0, 2-16:1) [lipid particle]

52. phosphatidylcholine (1-16:1, 2-16:1) transport, ER membrane-lipid particle
   phosphatidylcholine (1-16:1, 2-16:1) [endoplasmic reticulum membrane] <-> phosphatidylcholine (1-16:1, 2-16:1) [lipid particle]

53. phosphatidylcholine (1-18:0, 2-16:1) transport, ER membrane-lipid particle
   phosphatidylcholine (1-18:0, 2-16:1) [endoplasmic reticulum membrane] <-> phosphatidylcholine (1-18:0, 2-16:1) [lipid particle]

54. phosphatidylcholine (1-18:1, 2-16:1) transport, ER membrane-lipid particle
   phosphatidylcholine (1-18:1, 2-16:1) [endoplasmic reticulum membrane] <-> phosphatidylcholine (1-18:1, 2-16:1) [lipid particle]

55. phosphatidylcholine (1-16:0, 2-18:1) transport, ER membrane-lipid particle
   phosphatidylcholine (1-16:0, 2-18:1) [endoplasmic reticulum membrane] <-> phosphatidylcholine (1-16:0, 2-18:1) [lipid particle]

56. phosphatidylcholine (1-16:1, 2-18:1) transport, ER membrane-lipid particle
   phosphatidylcholine (1-16:1, 2-18:1) [endoplasmic reticulum membrane] <-> phosphatidylcholine (1-16:1, 2-18:1) [lipid particle]

57. phosphatidylcholine (1-18:0, 2-18:1) transport, ER membrane-lipid particle
   phosphatidylcholine (1-18:0, 2-18:1) [endoplasmic reticulum membrane] <-> phosphatidylcholine (1-18:0, 2-18:1) [lipid particle]

58. phosphatidylcholine (1-18:1, 2-18:1) transport, ER membrane-lipid particle
   phosphatidylcholine (1-18:1, 2-18:1) [endoplasmic reticulum membrane] <-> phosphatidylcholine (1-18:1, 2-18:1) [lipid particle]

59. phosphatidylethanolamine (1-16:0, 2-16:1) transport, ER membrane-lipid particle
   phosphatidylethanolamine (1-16:0, 2-16:1) [endoplasmic reticulum membrane] <-> phosphatidylethanolamine (1-16:0, 2-16:1) [lipid particle]

60. phosphatidylethanolamine (1-16:1, 2-16:1) transport, ER membrane-lipid particle
   phosphatidylethanolamine (1-16:1, 2-16:1) [endoplasmic reticulum membrane] <-> phosphatidylethanolamine (1-16:1, 2-16:1) [lipid particle]

61. phosphatidylethanolamine (1-18:0, 2-16:1) transport, ER membrane-lipid particle
   phosphatidylethanolamine (1-18:0, 2-16:1) [endoplasmic reticulum membrane] <-> phosphatidylethanolamine (1-18:0, 2-16:1) [lipid particle]

62. phosphatidylethanolamine (1-18:1, 2-16:1) transport, ER membrane-lipid particle
   phosphatidylethanolamine (1-18:1, 2-16:1) [endoplasmic reticulum membrane] <-> phosphatidylethanolamine (1-18:1, 2-16:1) [lipid particle]

63. phosphatidylethanolamine (1-16:0, 2-18:1) transport, ER membrane-lipid particle
   phosphatidylethanolamine (1-16:0, 2-18:1) [endoplasmic reticulum membrane] <-> phosphatidylethanolamine (1-16:0, 2-18:1) [lipid particle]

64. phosphatidylethanolamine (1-16:1, 2-18:1) transport, ER membrane-lipid particle
   phosphatidylethanolamine (1-16:1, 2-18:1) [endoplasmic reticulum membrane] <-> phosphatidylethanolamine (1-16:1, 2-18:1) [lipid particle]

65. phosphatidylethanolamine (1-18:0, 2-18:1) transport, ER membrane-lipid particle
   phosphatidylethanolamine (1-18:0, 2-18:1) [endoplasmic reticulum membrane] <-> phosphatidylethanolamine (1-18:0, 2-18:1) [lipid particle]

66. phosphatidylethanolamine (1-18:1, 2-18:1) transport, ER membrane-lipid particle
   phosphatidylethanolamine (1-18:1, 2-18:1) [endoplasmic reticulum membrane] <-> phosphatidylethanolamine (1-18:1, 2-18:1) [lipid particle]

67. 1-acylglycerophosphocholine (16:0) transport, ER membrane-lipid particle
   1-acylglycerophosphocholine (16:0) [endoplasmic reticulum membrane] <-> 1-acylglycerophosphocholine (16:0) [lipid particle]

68. 1-acylglycerophosphocholine (16:1) transport, ER membrane-lipid particle
   1-acylglycerophosphocholine (16:1) [endoplasmic reticulum membrane] <-> 1-acylglycerophosphocholine (16:1) [lipid particle]

69. 1-acylglycerophosphocholine (18:0) transport, ER membrane-lipid particle
   1-acylglycerophosphocholine (18:0) [endoplasmic reticulum membrane] <-> 1-acylglycerophosphocholine (18:0) [lipid particle]

70. 1-acylglycerophosphocholine (18:1) transport, ER membrane-lipid particle
   1-acylglycerophosphocholine (18:1) [endoplasmic reticulum membrane] <-> 1-acylglycerophosphocholine (18:1) [lipid particle]

71. 1-acylglycerophosphoethanolamine (16:0) transport, ER membrane-lipid particle
   1-acylglycerophosphoethanolamine (16:0) [endoplasmic reticulum membrane] <-> 1-acylglycerophosphoethanolamine (16:0) [lipid particle]

72. 1-acylglycerophosphoethanolamine (16:1) transport, ER membrane-lipid particle
   1-acylglycerophosphoethanolamine (16:1) [endoplasmic reticulum membrane] <-> 1-acylglycerophosphoethanolamine (16:1) [lipid particle]

73. 1-acylglycerophosphoethanolamine (18:0) transport, ER membrane-lipid particle
   1-acylglycerophosphoethanolamine (18:0) [endoplasmic reticulum membrane] <-> 1-acylglycerophosphoethanolamine (18:0) [lipid particle]

74. 1-acylglycerophosphoethanolamine (18:1) transport, ER membrane-lipid particle
   1-acylglycerophosphoethanolamine (18:1) [endoplasmic reticulum membrane] <-> 1-acylglycerophosphoethanolamine (18:1) [lipid particle]

75. phosphatidate (1-16:0, 2-18:1) transport, lipid particle-ER membrane
   phosphatidate (1-16:0, 2-18:1) [lipid particle] <-> phosphatidate (1-16:0, 2-18:1) [endoplasmic reticulum membrane]

76. phosphatidate (1-16:1, 2-18:1) transport, lipid particle-ER membrane
   phosphatidate (1-16:1, 2-18:1) [lipid particle] <-> phosphatidate (1-16:1, 2-18:1) [endoplasmic reticulum membrane]

77. phosphatidate (1-18:0, 2-18:1) transport, lipid particle-ER membrane
   phosphatidate (1-18:0, 2-18:1) [lipid particle] <-> phosphatidate (1-18:0, 2-18:1) [endoplasmic reticulum membrane]

78. phosphatidate (1-18:1, 2-18:1) transport, lipid particle-ER membrane
   phosphatidate (1-18:1, 2-18:1) [lipid particle] <-> phosphatidate (1-18:1, 2-18:1) [endoplasmic reticulum membrane]

Subsystem: Transport [erm, lp]